AGORA2 Enterococcus faecalis B4008, a genome-scale metabolic model of Enterococcus faecalis B4008: subsystems with one or two reactions

- 2-Hydroxymuconate <-> 4-Oxalocrotonate in the cytosol. 4-oxalocrotonate tautomerase (EC 5.3.2.6), encoded by SQ5_RS16585.
- 2-Carboxy-2,5-dihydro-5-oxofuran-2-acetate + H+ -> 5-Oxo-4,5-dihydrofuran-2-acetate + CO2 in the cytosol. 4-carboxymuconolactone decarboxylase (EC 4.1.1.44), encoded by SQ5_RS17235.
Subsystem: Benzoate degradation

- H2O + O-Phospho-4-hydroxy-L-threonine -> 4-Hydroxy-L-threonine + phosphate in the cytosol. 4-Hydroxy-L-threonine synthase (EC 4.2.3.1), encoded by SQ5_RS14685.
- ATP + Pyridoxal -> ADP + H+ + Pyridoxal 5-phosphate in the cytosol. Pyridoxal Kinase (EC 2.7.1.35), no gene assigned.
Subsystem: Vitamin B6 metabolism

- 4-nitrophenyl phosphate(2-) + H2O -> H+ + phosphate + 4-Hydroxynitrobenzene, p-Nitrophenol in the cytosol. 4-Nitrophenyl phosphate phosphohydrolase (EC 3.1.3.1, 3.1.3.2, 3.1.3.41), encoded by SQ5_RS17485.
Subsystem: Aminobenzoate degradation

- L-ascorbate-6-phosphate + H2O -> 3-keto-L-gulonate-6-phosphate + H+ in the cytosol. L-ascorbate 6-phosphate lactonase (EC 3.1.1.-), encoded by SQ5_RS08730.
Subsystem: Ascorbate and aldarate metabolism

- L-aspartate + H+ -> beta-alanine + CO2 in the cytosol. Aspartate 1-Decarboxylase (EC 4.1.1.11, 4.1.1.15), encoded by 1157399.3.1873.peg.
Subsystem: Beta-alanine metabolism

- Holocarboxylase (biotin covalent bound to Lys residue of apoC) + ATP + Bicarbonate -> ADP + Carboxybiotin-carboxyl-carrier protein + H+ + phosphate in the cytosol. biotin-carboxyl-carrier-protein:carbon-dioxide ligase (ADP-forming), encoded by SQ5_RS16670 and unknown gene and SQ5_RS18725 and SQ5_RS16680.
Subsystem: Biotin metabolism

- dTTP + D-Glucose 1-phosphate + H+ -> dTDP-glucose(2-) + Diphosphate in the cytosol. Glucose-1-Phosphate Thymidylyltransferase (EC 2.7.7.24), encoded by SQ5_RS13855.
- dTDP-glucose(2-) -> dTDP-4-dehydro-6-deoxy-alpha-D-glucose(2-) + H2O in the cytosol. DTDPglucose 4, 6-Dehydratase (EC 4.2.1.46), encoded by SQ5_RS13845 or SQ5_RS13760.
Subsystem: Nucleotide sugar metabolism

- H2O + Lactulose -> D-Fructose + D-Galactose in the cytosol. B-galactosidase (Lactulose), encoded by 1157399.3.1867_15.peg or 1157399.3.2587_12.peg or 1157399.3.875_15.peg.
Subsystem: Heparan sulfate degradation

- L-Glutamyl-tRNA(Glu) + H+ + NADPH -> L-Glutamate 1-semialdehyde + NADP+ + tRNA (Glu) in the cytosol. glutamyl-tRNA reductase (EC 1.2.1.70), no gene assigned.
- ATP + L-glutamate + tRNA (Glu) -> AMP + L-Glutamyl-tRNA(Glu) + Diphosphate in the cytosol. Glutamyl-tRNA synthetase (EC 6.1.1.17), encoded by SQ5_RS04420.
Subsystem: tRNA Charging

- GTP + H2O -> 7,8-dihydroneopterin 3-triphosphate(4-) + Formate + H+ in the cytosol. GTP Cyclohydrolase I (EC 3.5.4.16), encoded by 1157399.3.3166_1.peg.
Subsystem: Tetrahydrobiopterin metabolism

- CO2 + H2O <-> H+ + Bicarbonate in the cytosol. Carboxylic Acid Dissociation (EC 4.2.1.1), no gene assigned.
Subsystem: Miscellaneous

- H2O + selenomethionine <-> 2-Oxobutanoate + Methaneselenol + Ammonium in the cytosol. Cystathionine Gamma-Lyase (EC 4.4.1.1), encoded by 1157399.3.285.peg.
- ATP + H2O + Selenide -> AMP + phosphate + Selenophosphate in the cytosol. Selenophosphate Synthase (EC 2.7.9.3), encoded by SQ5_RS15220.
Subsystem: Selenoamino acid metabolism

- H2O + Isochorismate -> 2,3-Dihydro-2,3-dihydroxybenzoate + Pyruvate in the cytosol. isochorismatase (EC 3.3.2.1), encoded by SQ5_RS18050.
Subsystem: Biosynthesis of siderophore group nonribosomal peptides

- H+ + Oxaloacetate -> CO2 + Pyruvate in the cytosol. Oxaloacetate Decarboxylase (EC 1.1.1.38, 1.1.1.40, 4.1.1.-, 4.1.1.3), encoded by SQ5_RS04140 or SQ5_RS04180 or SQ5_RS04175 or SQ5_RS04135.
- ATP + D-glycerate -> 3-Phospho-D-glycerate + ADP + H+ in the cytosol. ATP:(R)-Glycerate 3-Phosphotransferase Ec:2.7.1.31, encoded by SQ5_RS15580.
Subsystem: Unassigned

- H2O + Diphosphate -> H+ + 2 phosphate in the cytosol. Inorganic Diphosphatase (EC 3.6.1.1), encoded by SQ5_RS11080.
Subsystem: Oxidative phosphorylation

- ATP + Lipoate <-> lipoyl-AMP(1-) + Diphosphate in the cytosol. RE1944 (EC 2.3.1.65), encoded by SQ5_RS06385 or SQ5_RS16020.
Subsystem: Lipoate metabolism

- dTDP-4-dehydro-6-deoxy-L-mannose(2-) + H+ + NADPH <-> dTDP-L-rhamnose + NADP+ in the cytosol. dTDP-4-dehydrorhamnose reductase, reversible (EC 1.1.1.133), encoded by SQ5_RS13840.
Subsystem: Lipopolysaccharide biosynthesis

- H2O + Peptide-L-methionine + Oxidized thioredoxin <-> Peptide-L-methionine (R)-S-oxide + Reduced thioredoxin in the cytosol. Peptide-methionine thioredoxin-disulfide S-oxidoreductase, encoded by SQ5_RS18380.
Subsystem: Others

- H+ + NADPH + Oxidized thioredoxin <-> NADP+ + Reduced thioredoxin in the cytosol. Thioredoxin reductase (EC 1.8.1.9), encoded by SQ5_RS09775 or SQ5_RS16805.
Subsystem: Sulfur metabolism